Aminobenzoate degradation - Bacillus amyloliquefaciens LL3
KEGG pathway bql00627
Organism: Bacillus amyloliquefaciens LL3 (Prokaryotes > Bacteria > Bacilli > Bacillus)
Genes are placed on KEGG's reference pathway by orthology. The organism may not use every step.
Class: Metabolism > Xenobiotics biodegradation and metabolism

## Reactions
- Benzoyl phosphate => Benzoate. Benzoyl phosphate + H2O <=> Benzoate + Orthophosphate (R01421, EC 3.6.1.7). Catalysed by acylphosphatase: yflL (LL3_00787).
- 4-Hydroxy-3-methoxy-benzaldehyde => Vanillate. 4-Hydroxy-3-methoxy-benzaldehyde + NAD+ + H2O <=> Vanillate + NADH + H+ (R05699, EC 1.2.1.67). Catalysed by vanillin dehydrogenase: yfmT (LL3_00756).
- Parathion => Paraoxon. Parathion + [Reduced NADPH---hemoprotein reductase] + Oxygen <=> Paraoxon + [Oxidized NADPH---hemoprotein reductase] + Sulfur + H2O (R05259, EC 1.14.14.1). Catalysed by cytochrome P450 / NADPH-cytochrome P450 reductase: yetO (LL3_00745), yrhJ (LL3_02800).
- Phenol => 4-Hydroxybenzoate. 4-Hydroxybenzoate <=> Phenol + CO2 (R01238, EC 4.1.1.61). Catalysed by vanillate/4-hydroxybenzoate decarboxylase subunit C: bsdC (LL3_00334); flavin prenyltransferase: bsdB (LL3_00333); vanillate/4-hydroxybenzoate decarboxylase subunit D: LL3_00335.
- 3-Hydroxy-5-oxohexanoate => 3-Hydroxy-5-oxohexanoyl-CoA. 3-Hydroxy-5-oxohexanoate + Acetyl-CoA <=> 3-Hydroxy-5-oxohexanoyl-CoA + Acetate (R07832, EC 2.8.3.8). Catalysed by acetate CoA/acetoacetate CoA-transferase alpha subunit: yodS (LL3_02155); acetate CoA/acetoacetate CoA-transferase beta subunit: yodR (LL3_02154).
